One subsystem of ModelinRefCondition_mgdg161_c (bgoli/cbmpy-dev), a genome-scale metabolic model of an organism or community that the file does not name: 40 reactions.
The model file names no subsystems; reactions are grouped by the subsystem or pathway that their identifiers have in BiGG, VMH, KEGG or MetaCyc, so a group may be only a fragment of its pathway.

1. nicotinate-nucleotide adenylyltransferase reversible, EC 2.7.7.1, 2.7.7.18
   ATP + H+ + Nicotinate D-ribonucleotide ⇌ Diphosphate + Deamino-NAD+  (cytosol)

2. 5'-nucleotidase (AMP), EC 3.1.3.5
   H2O + AMP → Phosphate + Adenosine  (cytosol)

3. purine-nucleoside phosphorylase (Adenosine), EC 2.4.2.1
   Phosphate + Adenosine ⇌ Adenine + alpha-D-Ribose 1-phosphate  (cytosol)

4. adenine phosphoribosyltransferase, EC 2.4.2.7, 2.4.2.8
   Adenine + 5-Phospho-alpha-D-ribose 1-diphosphate → Diphosphate + AMP  (cytosol)

5. ribonucleoside-diphosphate reductase (UDP), EC 1.17.4.1
   UDP + Reduced thioredoxin → H2O + dUDP + Oxidized thioredoxin  (cytosol)

6. nucleoside-diphosphate kinase (ATP_dUDP), EC 2.7.4.6
   ATP + dUDP ⇌ ADP + dUTP  (cytosol)

7. uridylate kinase (dUMP), EC 2.7.4.13, 2.7.4.4, 2.7.4.9
   ATP + dUMP ⇌ ADP + dUDP  (cytosol)

8. thymidylate synthase, EC 2.1.1.45
   5,10-Methylenetetrahydrofolate + dUMP → 7,8-Dihydrofolate + dTMP  (cytosol)

9. dTMP kinase, EC 2.7.4.12, 2.7.4.13, 2.7.4.9
   ATP + dTMP ⇌ ADP + dTDP  (cytosol)

10. nucleoside-diphosphate kinase (ATP_dTDP), EC 2.7.4.6
   ATP + dTDP ⇌ ADP + dTTP  (cytosol)

11. nucleoside-diphosphate kinase (ATP_UDP), EC 2.7.4.6
   ATP + UDP ⇌ ADP + UTP  (cytosol)

12. Nucleoside triphosphate pyrophosphorylase (utp), EC 3.6.1.8, 3.6.1.9
   H2O + UTP → H+ + Diphosphate + UMP  (cytosol)

13. UMP kinase, EC 2.7.4.14, 2.7.4.22, 2.7.4.4
   ATP + UMP ⇌ ADP + UDP  (cytosol)

14. nucleoside-diphosphate kinase (ATP_GDP), EC 2.7.4.6
   ATP + GDP ⇌ ADP + GTP  (cytosol)

15. pyruvate kinase(3), EC 2.7.1.40
   H+ + GDP + Phosphoenolpyruvate → GTP + Pyruvate  (cytosol)

16. pyruvate kinase(2), EC 2.7.1.40
   H+ + Phosphoenolpyruvate + UDP → Pyruvate + UTP  (cytosol)

17. guanylate cyclase, EC 4.6.1.1, 4.6.1.2
   GTP → Diphosphate + 3',5'-Cyclic GMP  (cytosol)

18. ADPribose diphosphatase, EC 3.6.1.13
   H2O + ADPribose → 2 H+ + AMP + alpha-D-Ribose 5-phosphate  (cytosol)

19. thymidine kinase (ATP_thymidine), EC 2.7.1.145, 2.7.1.21
   ATP + Thymidine → ADP + H+ + dTMP  (cytosol)

20. Nucleoside triphosphate pyrophosphorylase (itp), EC 3.6.1.-, 3.6.1.8, 3.6.1.9
   ITP + H2O → IMP + Diphosphate + H+  (cytosol)

21. ribonucleoside-diphosphate reductase (GDP), EC 1.17.4.1
   GDP + Reduced thioredoxin → H2O + dGDP + Oxidized thioredoxin  (cytosol)

22. nucleoside-diphosphate kinase (ATP_dGDP), EC 2.7.4.6
   ATP + dGDP ⇌ ADP + dGTP  (cytosol)

23. Nucleoside triphosphate tripolyhydrolase, EC 3.1.5.1
   H2O + dGTP → Inorganic triphosphate + Deoxyguanosine  (cytosol)

24. ribonucleoside-diphosphate reductase (ADP), EC 1.17.4.1
   ADP + Reduced thioredoxin → H2O + dADP + Oxidized thioredoxin  (cytosol)

25. nucleoside-diphosphate kinase (ATP_dADP), EC 2.7.4.6
   ATP + dADP ⇌ ADP + dATP  (cytosol)

26. cytidylate kinase (CMP), EC 2.7.4.14, 2.7.4.25
   ATP + CMP ⇌ ADP + CDP  (cytosol)

27. nucleoside-diphosphate kinase (ATP_CDP), EC 2.7.4.6
   ATP + CDP ⇌ ADP + CTP  (cytosol)

28. Nucleoside triphosphate pyrophosphorylase (ctp), EC 3.6.1.65, 3.6.1.8, 3.6.1.9
   H2O + CTP → H+ + Diphosphate + CMP  (cytosol)

29. pyruvate kinase(4), EC 2.7.1.40
   H+ + CDP + Phosphoenolpyruvate → Pyruvate + CTP  (cytosol)

30. ribonucleoside-diphosphate reductase (CDP), EC 1.17.4.1
   CDP + Reduced thioredoxin → H2O + dCDP + Oxidized thioredoxin  (cytosol)

31. nucleoside-diphosphate kinase (ATP_dCDP), EC 2.7.4.6
   ATP + dCDP ⇌ ADP + dCTP  (cytosol)

32. dCTP deaminase, EC 3.5.4.13
   H+ + H2O + dCTP → Ammonium + dUTP  (cytosol)

33. 5'-nucleotidase (CMP), EC 3.1.3.5, 3.1.3.91
   H2O + CMP → Phosphate + Cytidine  (cytosol)

34. adenylate kinase, EC 2.7.4.3
   ATP + AMP ⇌ 2 ADP  (cytosol)

35. Nucleoside triphosphate pyrophosphorylase (gtp), EC 3.6.1.-, 3.6.1.8, 3.6.1.9
   H2O + GTP → H+ + Diphosphate + GMP  (cytosol)

36. guanylate kinase (GMP_ATP), EC 2.7.4.8
   ATP + GMP ⇌ ADP + GDP  (cytosol)

37. adenylate cyclase, EC 4.6.1.1
   ATP → Diphosphate + 3',5'-Cyclic AMP, Adenosine 3[-,5[-cyclic monophosphate, Cyclic adenylic acid  (cytosol)

38. AMP nucleosidase, EC 3.2.2.4
   H2O + AMP → alpha-D-Ribose 5-phosphate + Adenine  (cytosol)

39. Cytosine deaminase, EC 3.5.4.1
   H+ + H2O + Cytosine → Ammonium + Uracil  (cytosol)

40. uracil phosphoribosyltransferase, EC 2.4.2.9
   5-Phospho-alpha-D-ribose 1-diphosphate + Uracil → Diphosphate + UMP  (cytosol)

Subsystem: Nucleotide Salvage Pathway